# Carbon metabolism - Mesoplasma florum L1
KEGG pathway mfl01200
Organism: Mesoplasma florum L1 (Prokaryotes > Bacteria > Mycoplasmatota > Mesoplasma)
Genes are placed on KEGG's reference pathway by orthology. The organism may not use every step.
Class: Pathway map

Glycolysis (Embden-Meyerhof pathway), glucose => pyruvate (module M00001, complete in this genome):
1) alpha-D-Glucose => alpha-D-Glucose 6-phosphate. ATP + alpha-D-Glucose <=> ADP + alpha-D-Glucose 6-phosphate (R01786, EC 2.7.1.2). Catalysed by glucokinase: Mfl497.
2) alpha-D-Glucose 6-phosphate <=> D-Fructose 6-phosphate (R13199, EC 5.3.1.9). Catalysed by glucose-6-phosphate isomerase: Mfl254.
3) D-Fructose 6-phosphate => D-Fructose 1,6-bisphosphate. ATP + D-Fructose 6-phosphate <=> ADP + D-Fructose 1,6-bisphosphate (R00756, EC 2.7.1.11). Catalysed by 6-phosphofructokinase 1: Mfl174.
4) D-Fructose 1,6-bisphosphate <=> Glycerone phosphate + D-Glyceraldehyde 3-phosphate (R01068, EC 4.1.2.13). Catalysed by fructose-bisphosphate aldolase, class II: Mfl644.
5) Glycerone phosphate <=> D-Glyceraldehyde 3-phosphate. D-Glyceraldehyde 3-phosphate <=> Glycerone phosphate (R01015, EC 5.3.1.1). Catalysed by triosephosphate isomerase (TIM): Mfl504.
6) D-Glyceraldehyde 3-phosphate <=> 3-Phospho-D-glyceroyl phosphate. D-Glyceraldehyde 3-phosphate + Orthophosphate + NAD+ <=> 3-Phospho-D-glyceroyl phosphate + NADH + H+ (R01061, EC 1.2.1.12). Catalysed by glyceraldehyde 3-phosphate dehydrogenase (phosphorylating): Mfl578.
7) 3-Phospho-D-glyceroyl phosphate <=> 3-Phospho-D-glycerate. ATP + 3-Phospho-D-glycerate <=> ADP + 3-Phospho-D-glyceroyl phosphate (R01512, EC 2.7.2.3). Catalysed by phosphoglycerate kinase: Mfl577.
8) 3-Phospho-D-glycerate <=> 2-Phospho-D-glycerate. 2-Phospho-D-glycerate <=> 3-Phospho-D-glycerate (R01518, EC 5.4.2.12). Catalysed by 2,3-bisphosphoglycerate-independent phosphoglycerate mutase: Mfl502.
9) 2-Phospho-D-glycerate <=> Phosphoenolpyruvate. 2-Phospho-D-glycerate <=> Phosphoenolpyruvate + H2O (R00658, EC 4.2.1.11). Catalysed by enolase 1/2/3: Mfl468.
10) Phosphoenolpyruvate => Pyruvate. ATP + Pyruvate <=> ADP + Phosphoenolpyruvate (R00200, EC 2.7.1.40). Catalysed by pyruvate kinase: Mfl175.

Phosphate acetyltransferase-acetate kinase pathway, acetyl-CoA => acetate (module M00579, complete in this genome):
1) Acetyl-CoA <=> Acetyl phosphate. Acetyl-CoA + Orthophosphate <=> CoA + Acetyl phosphate (R00230, EC 2.3.1.8). Catalysed by phosphate acetyltransferase: Mfl043.
2) Acetyl phosphate <=> Acetate. ATP + Acetate <=> ADP + Acetyl phosphate (R00315, EC 2.7.2.1). Catalysed by acetate kinase: Mfl044.

Reductive pentose phosphate cycle (Calvin cycle) (module M00165, partly present):
1) CO2 + D-Ribulose 1,5-bisphosphate => 3-Phospho-D-glycerate. Reaction R00024. No gene is listed for this step.
2) 3-Phospho-D-glycerate <=> 3-Phospho-D-glyceroyl phosphate. Reaction R01512 (Mfl577), as in step 7 of module M00001.
3) 3-Phospho-D-glyceroyl phosphate <=> D-Glyceraldehyde 3-phosphate. Reaction R01061 (Mfl578), as in step 6 of module M00001.
4) D-Glyceraldehyde 3-phosphate <=> Glycerone phosphate. Reaction R01015 (Mfl504), as in step 5 of module M00001.
5) D-Glyceraldehyde 3-phosphate + Glycerone phosphate <=> D-Fructose 1,6-bisphosphate. Reaction R01068 (Mfl644), as in step 4 of module M00001.
6) D-Fructose 1,6-bisphosphate => D-Fructose 6-phosphate. Reaction R00762. No gene is listed for this step.
7) D-Fructose 6-phosphate + D-Glyceraldehyde 3-phosphate <=> D-Erythrose 4-phosphate + D-Xylulose 5-phosphate (R01067, EC 2.2.1.1). Catalysed by transketolase: Mfl349.
8) D-Erythrose 4-phosphate + Glycerone phosphate => Sedoheptulose 1,7-bisphosphate. Sedoheptulose 1,7-bisphosphate <=> Glycerone phosphate + D-Erythrose 4-phosphate (R01829, EC 4.1.2.13). Catalysed by fructose-bisphosphate aldolase, class II: Mfl644.
9) From the product of step 7: D-Erythrose 4-phosphate + D-Fructose 6-phosphate <=> Sedoheptulose 7-phosphate + D-Glyceraldehyde 3-phosphate. Reaction R08575. No gene is listed for this step.
10) From the product of step 8: Sedoheptulose 1,7-bisphosphate => Sedoheptulose 7-phosphate. Reaction R01845. No gene is listed for this step.
11) Sedoheptulose 7-phosphate + D-Glyceraldehyde 3-phosphate <=> D-Ribose 5-phosphate + D-Xylulose 5-phosphate (R01641, EC 2.2.1.1). Catalysed by transketolase: Mfl349.
12) D-Ribose 5-phosphate <=> D-Ribulose 5-phosphate (R01056, EC 5.3.1.6). Catalysed by ribose 5-phosphate isomerase B: Mfl105.
13) From the product of step 11: D-Xylulose 5-phosphate <=> D-Ribulose 5-phosphate. D-Ribulose 5-phosphate <=> D-Xylulose 5-phosphate (R01529, EC 5.1.3.1). Catalysed by ribulose-phosphate 3-epimerase: Mfl223, Mfl640.
14) D-Ribulose 5-phosphate => D-Ribulose 1,5-bisphosphate. Reaction R01523. No gene is listed for this step.

Further reactions:
* Glycine => L-Serine. 5,10-Methylenetetrahydrofolate + Glycine + H2O <=> Tetrahydrofolate + L-Serine (R00945, EC 2.1.2.1). Catalysed by glycine hydroxymethyltransferase: Mfl106.
* Glycine => Ammonia. Glycine + Tetrahydrofolate + NAD+ <=> 5,10-Methylenetetrahydrofolate + Ammonia + CO2 + NADH + H+ (R01221, EC 1.4.1.27). Catalysed by dihydrolipoyl dehydrogenase: Mfl042.
* 10-Formyltetrahydrofolate => 5,10-Methenyltetrahydrofolate. 5,10-Methenyltetrahydrofolate + H2O <=> 10-Formyltetrahydrofolate + H+ (R01655, EC 3.5.4.9). Catalysed by methylenetetrahydrofolate dehydrogenase (NADP+) / methenyltetrahydrofolate cyclohydrolase: Mfl167.
* 5,10-Methenyltetrahydrofolate => 5,10-Methylenetetrahydrofolate. 5,10-Methylenetetrahydrofolate + NADP+ <=> 5,10-Methenyltetrahydrofolate + NADPH (R01220, EC 1.5.1.5). Catalysed by methylenetetrahydrofolate dehydrogenase (NADP+) / methenyltetrahydrofolate cyclohydrolase: Mfl167.
* Dihydrolipoylprotein => Lipoylprotein. Dihydrolipoylprotein + NAD+ <=> Lipoylprotein + NADH + H+ (R03815, EC 1.8.1.4). Catalysed by dihydrolipoyl dehydrogenase: Mfl042.
* D-Ribose 5-phosphate <=> 5-Phospho-alpha-D-ribose 1-diphosphate. ATP + D-Ribose 5-phosphate <=> AMP + 5-Phospho-alpha-D-ribose 1-diphosphate (R01049, EC 2.7.6.1). Catalysed by ribose-phosphate pyrophosphokinase: Mfl076.
* Pyruvate => Acetyl-CoA. Pyruvate + CoA + NAD+ <=> Acetyl-CoA + CO2 + NADH + H+ (R00209, EC 1.2.1.104). Catalysed by pyruvate dehydrogenase E1 component subunit alpha: Mfl039; pyruvate dehydrogenase E1 component subunit beta: Mfl040; dihydrolipoyl dehydrogenase: Mfl042; pyruvate dehydrogenase E2 component (dihydrolipoyllysine-residue acetyltransferase): Mfl041.
* D-Glyceraldehyde 3-phosphate => 3-Phospho-D-glycerate. D-Glyceraldehyde 3-phosphate + NADP+ + H2O <=> 3-Phospho-D-glycerate + NADPH + H+ (R01058, EC 1.2.1.9). Catalysed by glyceraldehyde-3-phosphate dehydrogenase (NADP+): Mfl259.
* 2-Oxoglutarate => Succinyl-CoA. 2-Oxoglutarate + CoA + NAD+ <=> Succinyl-CoA + CO2 + NADH + H+ (R08549, EC 1.2.1.105). Catalysed by dihydrolipoyl dehydrogenase: Mfl042.
* alpha-D-Glucose 6-phosphate <=> beta-D-Fructose 6-phosphate (R02740, EC 5.3.1.9). Catalysed by glucose-6-phosphate isomerase: Mfl254.

Modules complete in this genome:
* Glycolysis, core module involving three-carbon compounds (M00002)
* PRPP biosynthesis, ribose-5P => PRPP (M00005)
* Glycolysis (Embden-Meyerhof pathway), glucose => pyruvate (M00001)
* Phosphate acetyltransferase-acetate kinase pathway, acetyl-CoA => acetate (M00579)
* Pyruvate oxidation, pyruvate => acetyl-CoA (M00307)
